N-Glycan biosynthesis in Teredinibacter turnerae (strain ATCC 39867 / T7901)
Subsystem of Path2Models BMID000000141274, a genome-scale metabolic model of Teredinibacter turnerae (strain ATCC 39867 / T7901). It holds 1 reaction and 1 gene.
The model assigns no subsystems; reactions are grouped by the KEGG pathway of their KEGG reaction, so a group may be only a fragment of its pathway. Arrows are two-way because the pipeline did not curate directions.

reaction | equation | compartment | EC | gene rule | PMID
MNXR36302_i: R06264_c | Dolichyl phosphate + MNXM9308 <-> Dolichyl beta-D-glucosyl phosphate + MNXM9258 | intracellular | 2.4.1.-, 2.4.1.256 | TERTU_0031 | -